One subsystem of AGORA2 Klebsiella pneumoniae JH1, a genome-scale metabolic model of Klebsiella pneumoniae JH1, version 2.01: 29 reactions and 56 genes.
Reactions are grouped by the subsystem they have in other AGORA2 strains.

1. 3-hydroxycinnamate hydroxylase, EC 1.14.13.-
   3-hydroxycinnamic acid + H+ + NADH + O2 -> 2,3-dihydroxicinnamic acid + H2O + NAD+  (cytoplasm)
   Genes: JH1_RS0122540

2. 2,3-dihydroxycinnamate 1,2-dioxygenase, EC 1.13.11.16
   2,3-dihydroxicinnamic acid + O2 -> H+ + 2-hydroxy-6-ketononatrienedioate  (cytoplasm)
   Genes: JH1_RS0122535

3. 2-hydroxy-6-ketononotrienedioate hydrolase, EC 3.7.1.14
   H2O + 2-hydroxy-6-ketononatrienedioate -> Fumarate + H+ + 2-Oxopent-4-enoate  (cytoplasm)
   Genes: JH1_RS0122530 or JH1_RS0103500

4. 2-oxopent-4-enoate hydratase, EC 4.2.1.80
   H2O + 2-Oxopent-4-enoate -> 4-Hydroxy-2-oxopentanoate  (cytoplasm)
   Genes: JH1_RS0122525 or WP_004184401.1

5. 4-hydroxy-2-oxopentanoate aldolase, EC 4.1.3.39
   4-Hydroxy-2-oxopentanoate -> Acetaldehyde + Pyruvate  (cytoplasm)
   Genes: WP_004184400.1 or JH1_RS0122515 or JH1_RS0122515 or WP_004184400.1

6. 3-(3-hydroxy-phenyl)propionate hydroxylase, EC 1.14.13.-
   3-(3-hydroxy-phenyl)propionate + H+ + NADH + O2 -> 3-(2,3-Dihydroxyphenyl)propanoate + H2O + NAD+  (cytoplasm)
   Genes: JH1_RS0122540

7. 2,3-dihydroxypheylpropionate 1,2-dioxygenase, EC 1.13.11.16
   3-(2,3-Dihydroxyphenyl)propanoate + O2 -> H+ + 2-Hydroxy-6-oxonona-2,4-diene-1,9-dioate  (cytoplasm)
   Genes: JH1_RS0122535

8. 2-hydroxy-6-ketonona-2,4-dienedioic acid hydrolase, EC 3.7.1.-
   H2O + 2-Hydroxy-6-oxonona-2,4-diene-1,9-dioate -> H+ + 2-Oxopent-4-enoate + Succinate  (cytoplasm)
   Genes: JH1_RS0122530 or JH1_RS0103500

9. L-Arogenate hydro-lyase, EC 4.2.1.51
   L-Arogenate + H+ -> CO2 + H2O + L-phenylalanine  (cytoplasm)
   Genes: 1037890.3.894_14.peg

10. Phenylalanine Transaminase, EC 2.6.1.1, 2.6.1.42, 2.6.1.5, 2.6.1.57, 2.6.1.58, 2.6.1.9
   2-Oxoglutarate + L-phenylalanine <-> L-glutamate + keto-phenylpyruvate  (cytoplasm)
   Genes: 1037890.3.1099_21.peg or 1037890.3.180_21.peg or 1037890.3.198_21.peg or 1037890.3.2339_21.peg or 1037890.3.2638_21.peg or 1037890.3.2958_16.peg or 1037890.3.3451_20.peg or 1037890.3.392_21.peg or 1037890.3.393_21.peg or 1037890.3.4794_21.peg or 1037890.3.869_21.peg

11. L-arogenate aminotransferase
   L-Arogenate + 2-Oxoglutarate <-> L-glutamate + Prephenate  (cytoplasm)
   Genes: WP_004185761.1 or JH1_RS0113865

12. L-arogenate:2-oxoglutarate aminotransferase, EC 2.6.1.57
   L-Arogenate + Oxaloacetate <-> L-aspartate + Prephenate  (cytoplasm)
   Genes: 1037890.3.1099_21.peg or 1037890.3.180_21.peg or 1037890.3.198_21.peg or 1037890.3.2339_21.peg or 1037890.3.2638_21.peg or 1037890.3.2958_16.peg or 1037890.3.3451_20.peg or 1037890.3.392_21.peg or 1037890.3.393_21.peg or 1037890.3.4794_21.peg or 1037890.3.869_21.peg

13. prephenate dehydratase, EC 4.2.1.51
   H+ + Prephenate -> CO2 + H2O + keto-phenylpyruvate  (cytoplasm)
   Genes: 1037890.3.1380_10_13.peg or 1037890.3.894_14.peg

14. Phenylpyruvate:Oxygen Oxidoreductase (Hydroxylating, Decarboxylating), EC 1.13.11.27
   O2 + keto-phenylpyruvate -> 2-Hydroxyphenylacetate + CO2  (cytoplasm)
   Genes: JH1_RS0122580 or WP_004148702.1 or WP_004148702.1 or JH1_RS0122580

15. L-Phenylalanine Carboxy-Lyase, EC 4.1.1.28, 4.1.1.53
   H+ + L-phenylalanine -> CO2 + 2-phenylethanamine  (cytoplasm)
   Genes: WP_004181636.1 or JH1_RS0102080

16. L-Phenylalanine ammonia-lyase
   L-phenylalanine <-> trans-Cinnamate + Ammonium  (cytoplasm)
   Genes: JH1_RS0102945 or WP_004183472.1

17. 3-deoxy-D-arabino-heptulosonate 7-phosphate synthetase, EC 4.1.2.15
   D-Erythrose 4-phosphate + H2O + Phosphoenolpyruvate -> 2-Dehydro-3-deoxy-D-arabino-heptonate 7-phosphate + phosphate  (cytoplasm)
   Genes: (JH1_RS0106990 or JH1_RS0102775 or JH1_RS0122300) and unknown genes

18. 3-dehydroquinate synthase, EC 4.2.3.4
   2-Dehydro-3-deoxy-D-arabino-heptonate 7-phosphate -> 3-Dehydroquinate + phosphate  (cytoplasm)
   Genes: JH1_RS0120000 or WP_004150047.1

19. 3-dehydroquinate dehydratase, irreversible, EC 4.2.1.10
   3-Dehydroquinate -> 3-Dehydroshikimate + H2O  (cytoplasm)
   Genes: JH1_RS0120265 or JH1_RS0107940 or WP_004174104.1

20. shikimate dehydrogenase, EC 1.1.1.25
   3-Dehydroshikimate + H+ + NADPH <-> NADP+ + Shikimate  (cytoplasm)
   Genes: JH1_RS0100720 or JH1_RS0122570 or JH1_RS0119525 or JH1_RS0120275 or WP_002884583.1 or WP_004183176.1 or WP_004184409.1 or JH1_RS0115175 or WP_002919126.1 or WP_002888460.1

21. shikimate kinase, EC 2.7.1.71
   ATP + Shikimate -> ADP + H+ + Shikimate 5-phosphate  (cytoplasm)
   Genes: 1037890.3.3950_1.peg or 1037890.3.88_3.peg

22. 3-phosphoshikimate 1-carboxyvinyltransferase, EC 2.5.1.19
   Phosphoenolpyruvate + Shikimate 5-phosphate <-> 5-O-(1-Carboxyvinyl)-3-phosphoshikimate + phosphate  (cytoplasm)
   Genes: 1037890.3.4813_6.peg

23. chorismate synthase, EC 4.2.3.5
   5-O-(1-Carboxyvinyl)-3-phosphoshikimate -> chorismate + phosphate  (cytoplasm)
   Genes: 1037890.3.1856_9.peg

24. chorismate mutase, EC 5.4.99.5
   chorismate -> Prephenate  (cytoplasm)
   Genes: 1037890.3.1378_10_23.peg or 1037890.3.1380_10_13.peg

25. Quinate:NAD+ 5-oxidoreductase
   NAD+ + Quinate <-> 3-Dehydroquinate + H+ + NADH  (cytoplasm)
   Genes: WP_004184259.1

26. Melilotate 3-monooxygenase, EC 1.14.13.4
   H+ + Melilotate + NADH + O2 -> 3-(2,3-Dihydroxyphenyl)propanoate + H2O + NAD+  (cytoplasm)
   Genes: JH1_RS0122540

27. Quinate:pyrroloquinoline-quinone 5-oxidoreductase, EC 1.1.99.25
   Pyrroloquinoline-quinone + Quinate -> 3-Dehydroquinate + Reduced pyrroloquinoline-quinone  (cytoplasm)
   Genes: JH1_RS0112000

28. Phenylacetaldehyde:NAD+ Oxidoreductase Phenylalanine Metabolism Styrene Degradation, EC 1.2.1.5
   H2O + NAD+ + phenylacetaldehyde -> 2 H+ + NADH + phenylacetate  (cytoplasm)
   Genes: JH1_RS0105500

29. Phenylacetate Coenzyme A Ligase, EC 6.2.1.30
   ATP + CoA + phenylacetate -> AMP + phenylacetyl-CoA(4-) + Diphosphate  (cytoplasm)
   Genes: JH1_RS0105425

Genes: JH1_RS0122540, 1037890.3.894_14.peg, 1037890.3.1378_10_23.peg, 1037890.3.1380_10_13.peg, 1037890.3.1856_9.peg, JH1_RS0106990, JH1_RS0102775, JH1_RS0122300, JH1_RS0122535, JH1_RS0120000, WP_004150047.1, JH1_RS0120265, JH1_RS0107940, WP_004174104.1, JH1_RS0122530, JH1_RS0103500, WP_004184400.1, JH1_RS0122515, WP_004185761.1, JH1_RS0113865, 1037890.3.1099_21.peg, 1037890.3.180_21.peg, 1037890.3.198_21.peg, 1037890.3.2339_21.peg, 1037890.3.2638_21.peg, 1037890.3.2958_16.peg, 1037890.3.3451_20.peg, 1037890.3.392_21.peg, 1037890.3.393_21.peg, 1037890.3.4794_21.peg, 1037890.3.869_21.peg, JH1_RS0122525, WP_004184401.1, JH1_RS0105425, WP_004181636.1, JH1_RS0102080, JH1_RS0122580, WP_004148702.1, 1037890.3.4813_6.peg, JH1_RS0102945, WP_004183472.1, WP_004184259.1, JH1_RS0112000, JH1_RS0100720, JH1_RS0122570, JH1_RS0119525, JH1_RS0120275, WP_002884583.1, WP_004183176.1, WP_004184409.1, JH1_RS0115175, WP_002919126.1, WP_002888460.1, 1037890.3.3950_1.peg, 1037890.3.88_3.peg, JH1_RS0105500

Subsystem: Phenylalanine metabolism